Reactions with no subsystem in Streptobacillus moniliformis (strain ATCC 14647 / DSM 12112 / NCTC 10651 / 9901) (part 2 of 2)
Subsystem of Path2Models BMID000000140331, a genome-scale metabolic model of Streptobacillus moniliformis (strain ATCC 14647 / DSM 12112 / NCTC 10651 / 9901). It holds 272 reactions and 161 genes.

- H2O + a peptide <-> an L-amino acid + a peptide in the intracellular. MNXR61739_i (EC 3.4.11.1, 3.4.11.14, 3.4.11.16, 3.4.11.9, 3.4.16.5, 3.4.17.1, 3.4.17.18, 3.4.17.19), encoded by MetaCyc_GHY8_397_MONOMER or MetaCyc_GHY8_1558_MONOMER.
- H2O + tripeptide <-> an L-amino acid + dipeptide in the intracellular. MNXR61746_i (EC 3.4.11.4), encoded by MetaCyc_GHY8_1091_MONOMER.
- H2O + a peptide with a leader sequence <-> a leader sequence + a peptide in the intracellular. MNXR61786_i (EC 3.4.21.89), encoded by MetaCyc_GHY8_306_MONOMER.
- L-proline + a peptide <-> a L-prolyl peptide + H2O in the intracellular. MNXR61747_i (EC 3.4.11.5), encoded by MetaCyc_GHY8_1454_MONOMER.
- H2O + a O-sialoglycoprotein <-> a peptide in the intracellular. MNXR61809_i (EC 3.4.24.57), encoded by MetaCyc_GHY8_1424_MONOMER.
- H2O + peptidoglycan <-> N-acetylmuramate + a peptide in the intracellular. MNXR61806_i (EC 3.4.24.32, 3.5.1.28), encoded by MetaCyc_GHY8_744_MONOMER.
- H2O + a 5-oxoprolyl-peptide <-> a peptide + 5-oxo-L-prolinate in the intracellular. MNXR61767_i (EC 3.4.19.3, 3.4.19.6), encoded by MetaCyc_GHY8_30_MONOMER.
- Dimethylallyl diphosphate + polynucleotide <-> diphosphate(3-) + a tRNA containing N6-dimethylallyladenosine in the intracellular. MNXR63935_i (EC 2.5.1.75), encoded by MetaCyc_GHY8_327_MONOMER.
- H(+) + MoO2-molybdopterin cofactor + GTP <-> diphosphate(3-) + Mo(VI)-molybdopterin guanine dinucleotide in the intracellular. MNXR63860_i (EC 2.7.7.77), encoded by MetaCyc_GHY8_930_MONOMER or MetaCyc_GHY8_1231_MONOMER.
- ATP + messenger RNA <-> diphosphate(3-) + messenger RNA in the intracellular. MNXR62071_i (EC 2.7.7.19), encoded by MetaCyc_GHY8_882_MONOMER.
- 2 H(+) + diphosphate(3-) + AMP + a [tRNAIle2]-2-lysidine34 <-> a [tRNAIle2]-cytidine34 + ATP + L-lysinium(1+) in the intracellular. MNXR63196_i (EC 6.3.4.19), encoded by MetaCyc_GHY8_659_MONOMER.
- H(+) + a 1,2-diacylglycerol-3-phosphate + CTP(3-) <-> diphosphate(3-) + a CDP-2,3,4-saturated-diacylglycerol in the intracellular. MNXR63932_i (EC 2.7.7.41), encoded by MetaCyc_GHY8_619_MONOMER.
- H(+) + diphosphate(3-) + GTP <-> H(+) + guanosine 3'-diphosphate 5'-triphosphate + H2O in the intracellular. MNXR63945_i (EC 3.1.7.2), encoded by MetaCyc_GHY8_851_MONOMER.
- H(+) + an apo glycine-cleavage complex H protein + lipoate + ATP <-> diphosphate(3-) + AMP + a [glycine-cleavage complex H protein] N6-lipoyl-L-lysine in the intracellular. MNXR24114_i (EC 2.7.7.63), encoded by MetaCyc_GHY8_1260_MONOMER.
- AMP + a [glycine-cleavage complex H protein] N6-lipoyl-L-lysine <-> an apo glycine-cleavage complex H protein + lipoyl-AMP(1-) in the intracellular. MNXR62758_i (EC 2.7.7.63), encoded by MetaCyc_GHY8_1260_MONOMER.
- AMP + a [lipoyl-carrier protein] N6-lipoyl-L-lysine <-> lipoyl-AMP(1-) + lipoylprotein in the intracellular. MNXR63595_i (EC 2.7.7.63), encoded by MetaCyc_GHY8_1260_MONOMER.
- H2O + a [lipoyl-carrier protein] N6-lipoyl-L-lysine <-> lipoate + lipoylprotein in the intracellular. MNXR62751_i (EC 3.5.1.-), no gene assigned.
- a [lipoyl-carrier protein] N6-lipoyl-L-lysine + glycine cleavage system lipoyl carrier <-> a [glycine-cleavage complex H protein] N6-lipoyl-L-lysine + lipoylprotein in the intracellular. MNXR62752_i (EC 2.3.1.200), no gene assigned.
- diphosphate(3-) + a carboxy-adenylated-[ThiS sulfur-carrier protein] <-> a ThiS sulfur-carrier protein + ATP in the intracellular. MNXR24017_i (EC 2.7.7.73), no gene assigned.
- 2-iminoacetate + 1-deoxy-D-xylulose 5-phosphate(2-) + a thiocarboxy-adenylated-[ThiS-Protein] <-> a ThiS sulfur-carrier protein + 2 H2O + (R,Z)- 2-(2-carboxy-4-methylthiazol-5(2H)-ylidene)ethyl phosphate in the intracellular. MNXR24802_i (EC 2.8.1.10), no gene assigned.
- a polycistronic tRNA precursor <-> a polycistronic tRNA precursor + a tRNA precursor with a 5' extension and a long 3' trailer in the intracellular. MNXR24306_i (EC 3.1.26.12), no gene assigned.
- H2O + DNA <-> a double stranded DNA with 5'-terminal phosphate in the intracellular. MNXR61646_i (EC 3.1.21.4, 3.1.21.5), encoded by MetaCyc_GHY8_103_MONOMER or MetaCyc_GHY8_1294_MONOMER.
- H2O + thiamine(1+) monophosphate(2-) <-> thiamine(1+) + phosphate in the intracellular. MNXR5047_i (EC 3.1.3.2), encoded by MetaCyc_GHY8_731_MONOMER or MetaCyc_GHY8_1193_MONOMER.
- H(+) + AMP + Thiamine diphosphate <-> ATP + thiamine(1+) in the intracellular. MNXR57101_i (EC 2.7.6.2), encoded by MetaCyc_GHY8_1301_MONOMER.
- (S)-4,5-dihydroxypentane-2,3-dione <-> (2S,4S)-2-methyl-2,4-dihydroxydihydrofuran-3-one in the intracellular. MNXR20792_i, no gene assigned.
- H2O + (2S,4S)-2-methyl-2,4-dihydroxydihydrofuran-3-one <-> (2S,4S)-2-methyl-2,3,3,4-tetrahydroxytetrahydrofuran in the intracellular. MNXR20794_i, no gene assigned.
- H(+) + Fe(2+) + hydrogen peroxide <-> Fe(3+) + H2O + hydroxyl in the intracellular. MNXR62621_i, no gene assigned.
- H(+) + 8-oxo-dGTP <-> dGTP(3-) + hydroxyl in the intracellular. MNXR62372_i, no gene assigned.
- H(+) + 8-oxo-GTP <-> GTP + hydroxyl in the intracellular. MNXR62371_i, no gene assigned.
- H2O + dGTP(3-) + an oxidized flavodoxin <-> a reduced flavodoxin + GTP in the intracellular. MNXR24366_i, no gene assigned.
- H2O + dATP + an oxidized flavodoxin <-> ATP + a reduced flavodoxin in the intracellular. MNXR24365_i, no gene assigned.
- 2 Fe(2+) + 2 dioxygen <-> 2 Fe(3+) + 2 superoxide in the intracellular. MNXR22215_i, no gene assigned.
- 2 H(+) + 2 superoxide <-> hydrogen peroxide + dioxygen in the intracellular. superoxide:superoxide oxidoreductase (EC 1.15.1.1), encoded by MetaCyc_GHY8_1283_MONOMER.
- (S)-4,5-dihydroxypentane-2,3-dione <-> (2R,4S)-2-methyl-2,4-dihydroxydihydrofuran-3-one in the intracellular. MNXR62124_i, no gene assigned.
- H2O + (2R,4S)-2-methyl-2,4-dihydroxydihydrofuran-3-one <-> (2R,4S)-2-methyltetrahydrofuran-2,3,3,4-tetrol in the intracellular. MNXR62125_i, no gene assigned.
- 2,3-diketogulonate <-> 2-carboxy-L-xylonolactone in the intracellular. MNXR22398_i, no gene assigned.
- H2O + 2-carboxy-L-xylonolactone <-> H(+) + 2-carboxy-L-threo-pentonate in the intracellular. MNXR22399_i, no gene assigned.
- cyclic- 3,4-O-oxalyl-L-threonate <-> cyclic-2,3-O-oxalyl-L-threonate in the intracellular. MNXR22400_i, no gene assigned.
- H(+) + oxalatosuccinate(3-) + NADPH <-> D-threo-isocitrate(3-) + NADP(+) in the intracellular. MNXR5632_i (EC 1.1.1.-, 1.1.1.42), no gene assigned.
- H2O + cis-aconitate(3-) <-> D-threo-isocitrate(3-) in the intracellular. MNXR444_i (EC 4.2.1.3), no gene assigned.
- H(+) + NADPH + acetoacetyl-CoA <-> (R)-3-hydroxybutanoyl-CoA(4-) + NADP(+) in the intracellular. MNXR63284_i (EC 1.1.1.36), encoded by MetaCyc_GHY8_121_MONOMER.
- a (1'-hydroxy-3',5'-dioxo-2'-(3''-oxobutanoyl)cyclohexyl)-3,5-dioxohexanethioate-[PKS-acp] + NADPH <-> a (1',5'-dihydroxy-3'-oxo-2'-(3''-oxobutanoyl)cyclohexyl)-3,5-dioxohexanethioate-[PKS-acp] + NADP(+) in the intracellular. MNXR24381_i (EC 1.3.1.-), encoded by MetaCyc_GHY8_1336_MONOMER.
- (4S)-4-hydroxy-2,3,4,5-tetrahydro-(2S)-dipicolinate + NADPH + H(+) <-> (S)-2,3,4,5-tetrahydrodipicolinate(2-) + NADP(+) + H2O in the intracellular. RXN-14014, encoded by MetaCyc_GHY8_1036_MONOMER.
- glycolaldehyde + H(+) + NADPH <-> ethylene glycol + NADP(+) in the intracellular. RXN-14023, encoded by MetaCyc_GHY8_830_MONOMER.
- H(+) + H(+) + apo-4'-lycopenoate + NADPH <-> apo-4'-lycopenal + H2O + NADP(+) in the intracellular. MNXR62516_i (EC 1.2.1.-), encoded by MetaCyc_GHY8_830_MONOMER.
- H2O + (S)-2,3,4,5-tetrahydrodipicolinate(2-) + succinyl-CoA <-> CoA + L-2-succinylamino-6-oxoheptanedioate(3-) in the intracellular. MNXR64196_i (EC 2.3.1.117), encoded by MetaCyc_GHY8_1056_MONOMER.
- N-acyl-D-glucosamine 6-phosphate <-> an N-acyl-D-mannosamine 6-phosphate in the intracellular. MNXR36979_i (EC 5.1.3.9), encoded by MetaCyc_GHY8_1083_MONOMER.
- 4-fluoro-L-threonine zwitterion + acetaldehyde <-> L-threonine zwitterion + fluoroacetaldehyde in the intracellular. fluoroacetaldehyde:L-threonine aldehydetransferase (EC 2.2.1.8), no gene assigned.
- DNA combined with exogenous DNA to form a recombinational junction <-> resolution of recombinational junction formation of two intact strands in the intracellular. MNXR19655_i (EC 3.1.22.4), encoded by MetaCyc_GHY8_431_MONOMER or MetaCyc_GHY8_1014_MONOMER.
- H2O + a nucleoside 2',3'-cyclic phosphate <-> H(+) + nucleoside 3'-phosphate in the intracellular. Nucleoside-2',3'-cyclic-phosphate 3'-nucleotidohydrolase (EC 3.1.4.16), encoded by MetaCyc_GHY8_966_MONOMER.
- H(+) + guanosine 3',5'-bis(diphosphate) + AMP <-> ATP + GDP(2-) in the intracellular. MNXR55552_i (EC 2.7.6.5), encoded by MetaCyc_GHY8_851_MONOMER.
- H2O + dGDP + an oxidized NrdH glutaredoxin-like protein <-> GDP(2-) + a reduced NrdH glutaredoxin-like protein in the intracellular. MNXR63988_i (EC 1.17.4.-), no gene assigned.
- H2O + dADP + an oxidized NrdH glutaredoxin-like protein <-> ADP + a reduced NrdH glutaredoxin-like protein in the intracellular. MNXR63987_i (EC 1.17.4.-), no gene assigned.
- 2 H2O + CTP(3-) <-> H(+) + 2 H(+) + CMP + 2 phosphate in the intracellular. MNXR9881_i (EC 3.6.1.5), no gene assigned.
- a DNA containing a apyrimidinic site <-> a damaged DNA pyrimidine in the intracellular. MNXR24138_i (EC 4.2.99.18), encoded by MetaCyc_GHY8_523_MONOMER or MetaCyc_GHY8_746_MONOMER or MetaCyc_GHY8_815_MONOMER.
- a 3'-terminal unsaturated sugar + a 5'-phosphopolynucleotide <-> a DNA containing abasic site in the intracellular. MNXR20028_i (EC 4.2.99.18), encoded by MetaCyc_GHY8_523_MONOMER or MetaCyc_GHY8_746_MONOMER or MetaCyc_GHY8_815_MONOMER.
- protoporphyrinogen(2-) + 3 a menaquinone <-> 3 a menaquinol + Protoporphyrin in the intracellular. MNXR63934_i (EC 1.3.5.3), no gene assigned.
- succinate(2-) + a menaquinone <-> a menaquinol + fumarate(2-) in the intracellular. MNXR52112_i (EC 1.3.5.4), no gene assigned.
- GlcNAc-1,6-anhMurNAc-L-Ala-γ-D-Glu-DAP-D-Ala + H2O <-> N-acetyl-β-D-glucosamine(anhydrous)-N-acetylmuramate + L-alanyl-gamma-D-glutamyl-meso-diaminopimelate-D-alanine in the intracellular. MNXR24228_i (EC 3.5.1.28), encoded by MetaCyc_GHY8_744_MONOMER.
- N-acetyl-beta-D-glucosamine + 1,6-anhydro-N-acetyl-beta-muramate <-> N-acetyl-β-D-glucosamine(anhydrous)-N-acetylmuramate + H2O in the intracellular. MNXR63890_i (EC 3.2.1.52), encoded by MetaCyc_GHY8_1359_MONOMER.
- AMP + RNase II substrate with no poly-A tail <-> RNase II poly-A substrate mRNA in the intracellular. MNXR24324_i (EC 3.1.13.1), encoded by MetaCyc_GHY8_741_MONOMER.
- a ThiI sulfur-carrier protein + AMP + a thiocarboxy-adenylated-[ThiS-Protein] <-> a [ThiI sulfur-carrier protein]-S-sulfanylcysteine + a carboxy-adenylated-[ThiS sulfur-carrier protein] in the intracellular. MNXR24016_i, no gene assigned.
- L-cysteine zwitterion + a [ThiI sulfur-carrier protein]-L-cysteine <-> a [ThiI sulfur-carrier protein]-S-sulfanylcysteine + L-alanine zwitterion in the intracellular. MNXR49832_i (EC 2.8.1.7), encoded by MetaCyc_GHY8_309_MONOMER or MetaCyc_GHY8_1177_MONOMER or MetaCyc_GHY8_1533_MONOMER.
- L-cysteine zwitterion + an L-cysteine desulfurase <-> L-alanine zwitterion + an [L-cysteine desulfurase]-S-sulfanyl-L-cysteine in the intracellular. MNXR24160_i (EC 2.8.1.7), encoded by MetaCyc_GHY8_309_MONOMER or MetaCyc_GHY8_1177_MONOMER or MetaCyc_GHY8_1533_MONOMER.
- an L-cysteine desulfurase + S-sulfanyl-[acceptor] <-> an [L-cysteine desulfurase]-S-sulfanyl-L-cysteine + a sulfur acceptor in the intracellular. MNXR49618_i, encoded by MetaCyc_GHY8_309_MONOMER or MetaCyc_GHY8_1177_MONOMER or MetaCyc_GHY8_1533_MONOMER.
- H(+) + L-cysteine zwitterion + a sulfur acceptor <-> L-alanine zwitterion + S-sulfanyl-[acceptor] in the intracellular. MNXR62633_i (EC 2.8.1.7), encoded by MetaCyc_GHY8_309_MONOMER or MetaCyc_GHY8_1177_MONOMER or MetaCyc_GHY8_1533_MONOMER.
- H2O + formyl-L-methionyl peptide <-> H(+) + formate + methionyl peptide in the intracellular. Formyl-L-methionyl peptide amidohydrolase (EC 3.5.1.88), encoded by MetaCyc_GHY8_386_MONOMER.
- ADP + an N10-formyl-tetrahydrofolate + phosphate <-> a tetrahydrofolate-glutamate + ATP + formate in the intracellular. MNXR22734_i (EC 6.3.4.3), encoded by MetaCyc_GHY8_283_MONOMER.
- H(+) + N(2)-formyl-N(1)-(5-phospho-D-ribosyl)glycinamide(2-) + ADP + phosphate <-> ATP + formate + N(1)-(5-phospho-D-ribosyl)glycinamide(1-) in the intracellular. glycinamide ribonucleotide transformylase (EC 2.1.2.-), no gene assigned.
- beta-D-galactose <-> alpha-D-galactose in the intracellular. MNXR8754_i (EC 5.1.3.3, 5.1.3.-), encoded by MetaCyc_GHY8_1409_MONOMER or MetaCyc_GHY8_335_MONOMER.
- H(+) + alpha-D-galactose 1-phosphate(2-) + ADP <-> ATP + alpha-D-galactose in the intracellular. MNXR20373_i (EC 2.7.1.6), encoded by MetaCyc_GHY8_334_MONOMER.
- H2O + linustatin <-> beta-D-glucose + linamarin in the intracellular. MNXR63103_i (EC 3.2.1.21), encoded by MetaCyc_GHY8_205_MONOMER.
- H2O + (R)-4-hydroxymandelonitrile beta-D-glucoside <-> beta-D-glucose + hydrogen cyanide + 4-hydroxybenzaldehyde in the intracellular. MNXR63102_i (EC 3.2.1.21), encoded by MetaCyc_GHY8_205_MONOMER.
- 2 beta-D-glucose <-> beta-cellobiose + H2O in the intracellular. cellobiose glucohydrolase (EC 3.2.1.108, 3.2.1.21, 3.2.1.74), encoded by MetaCyc_GHY8_205_MONOMER.
- beta-D-glucose + a non glucosylated glucose acceptor <-> beta-D-glucoside + H2O in the intracellular. MNXR49061_i (EC 3.2.1.21), encoded by MetaCyc_GHY8_205_MONOMER.
- H2O + cis-beta-D-glucosyl-2-hydroxycinnamate <-> beta-D-glucose + cis-2-coumarate in the intracellular. MNXR23025_i (EC 3.2.1.21), encoded by MetaCyc_GHY8_205_MONOMER.
- H2O + neolinustatin <-> beta-D-glucose + lotaustralin in the intracellular. MNXR63104_i (EC 3.2.1.21), encoded by MetaCyc_GHY8_205_MONOMER.
- beta-D-glucose + L-glutamine residue <-> an ubiquinol + D-glucono-1,5-lactone in the intracellular. MNXR61961_i (EC 1.1.5.2), no gene assigned.
- hyaluronate <-> 4-deoxy-beta-D-gluc-4-enuronosyl-(1->3)-N-acetyl-D-galactosamine in the intracellular. MNXR61981_i (EC 4.2.2.1), encoded by MetaCyc_GHY8_120_MONOMER.
- H(+) + N-acetyl-D-glucosamine 6-phosphate + ADP <-> N-acetyl-beta-D-glucosamine + ATP in the intracellular. MNXR20567_i (EC 2.7.1.59), encoded by MetaCyc_GHY8_829_MONOMER.
- H(+) + N-acetylmuramoyl-L-alanyl-D-glutamyl-L-lysyl-D-alanine-diphosphoundecaprenyl-N-acetylglucosamine + UDP <-> N-acetylmuramoyl-L-alanyl-γ-D-glutamyl-L-lysyl- D-alanyl-diphosphoundecaprenol + UDP-N-acetyl-alpha-D-glucosamine(2-) in the intracellular. MNXR62354_i (EC 2.4.1.227), encoded by MetaCyc_GHY8_29_MONOMER.
- ditrans,octacis-undecaprenyl phosphate + UDP-N-acetylmuramoyl-L-alanyl-γ-D-glutamyl-L-lysyl-D-alanine <-> N-acetylmuramoyl-L-alanyl-γ-D-glutamyl-L-lysyl- D-alanyl-diphosphoundecaprenol + UMP(2-) in the intracellular. MNXR37391_i (EC 2.7.8.13), encoded by MetaCyc_GHY8_26_MONOMER.
- H(+) + 2 H(+) + UMP(2-) + 2 phosphate <-> UTP (3-) + 2 H2O in the intracellular. MNXR14429_i (EC 3.1.3.2, 3.6.1.29, 3.6.1.5), no gene assigned.
- UMP(2-) + H2O <-> uridine + phosphate in the intracellular. RXN-14025, encoded by MetaCyc_GHY8_562_MONOMER.
- UDP-N-acetylmuramoyl-L-alanyl-gamma-D-glutamyl-L-lysyl-D-alanyl-D-alanine(3-) + ditrans,octacis-undecaprenyl phosphate <-> undecaprenyldiphosphonato-N-acetylmuramoyl-L-alanyl-D-gamma-glutamyl-L-lysyl-D-alanyl-D-alanine + UMP(2-) in the intracellular. MNXR36198_i (EC 2.7.8.13), encoded by MetaCyc_GHY8_26_MONOMER.
- UDP-N-acetylmuramoyl-L-alanyl-D-glutamyl-6-carboxy-L-lysyl-D-alanyl-D-alanine + trans,octacis-decaprenyl phosphate <-> N-acetylmuramoyl-pentapeptide-diphospho-decaprenol + UMP(2-) in the intracellular. MNXR62269_i (EC 2.7.8.-), encoded by MetaCyc_GHY8_26_MONOMER.
- H(+) + N-acetylglucosamine--N-acetylmuramyl-(pentapeptide) pyrophosphoryl-decaprenol + UDP <-> N-acetylmuramoyl-pentapeptide-diphospho-decaprenol + UDP-N-acetyl-alpha-D-glucosamine(2-) in the intracellular. MNXR62270_i (EC 2.4.1.227), encoded by MetaCyc_GHY8_29_MONOMER.
- starch + H2O <-> a large-branched glucan in the intracellular. MNXR22478_i (EC 3.2.1.1), encoded by MetaCyc_GHY8_1394_MONOMER or MetaCyc_GHY8_1445_MONOMER.
- cellodextrin <-> cellulose + H2O in the intracellular. MNXR49662_i (EC 3.2.1.4), encoded by MetaCyc_GHY8_23_MONOMER or MetaCyc_GHY8_1404_MONOMER.
- ADP + single-stranded DNA + phosphate <-> a supercoiled duplex DNA + ATP in the intracellular. MNXR63871_i, encoded by MetaCyc_GHY8_518_MONOMER or MetaCyc_GHY8_552_MONOMER or MetaCyc_GHY8_769_MONOMER or MetaCyc_GHY8_994_MONOMER or MetaCyc_GHY8_1152_MONOMER.
- peptidylproline (ω = 180) <-> peptidylproline (ω = 0) in the intracellular. MNXR49336_i (EC 5.2.1.8), encoded by MetaCyc_GHY8_759_MONOMER or MetaCyc_GHY8_787_MONOMER or MetaCyc_GHY8_984_MONOMER.
- 2'-deoxynucleoside 5'-phosphate (0) + ADP <-> ATP + deoxyribonucleoside in the intracellular. MNXR36219_i (EC 2.7.1.145), encoded by MetaCyc_GHY8_760_MONOMER.
- (6R)-5,10-methenyltetrahydrofolate + ADP + phosphate <-> (6S)-5-formyltetrahydrofolate(2-) + ATP in the intracellular. MNXR2316_i (EC 6.3.3.2), no gene assigned.
- CMP + H2O <-> cytidine + phosphate in the intracellular. RXN-14026, encoded by MetaCyc_GHY8_562_MONOMER.
- purine ribonucleoside + arsenate(2-) <-> ribose-1-arsenate + purine nucleobase in the intracellular. MNXR37677_i (EC 2.4.2.1), encoded by MetaCyc_GHY8_533_MONOMER.
- a purine 2'-deoxyribonucleoside: + phosphate <-> purine nucleobase + 2-deoxy-alpha-D-ribose 1-phosphate(2-) in the intracellular. RXN-14029, encoded by MetaCyc_GHY8_533_MONOMER.
- purine ribonucleoside + phosphate <-> alpha-D-ribose 1-phosphate(2-) + purine nucleobase in the intracellular. MNXR37237_i (EC 2.4.2.1), encoded by MetaCyc_GHY8_533_MONOMER.
- H(+) + pyrimidine nucleoside + phosphate <-> alpha-D-ribose 1-phosphate(2-) + pyrimidine nucleobase in the intracellular. MNXR62083_i (EC 2.4.2.2), encoded by MetaCyc_GHY8_531_MONOMER.
- single-stranded DNA <-> a short RNA Segment in the intracellular. MNXR63873_i (EC 2.7.7.-), encoded by MetaCyc_GHY8_508_MONOMER.
- (6S)-5,6,7,8-tetrahydrofolate + N-formylmethionyl-tRNA(fMet) <-> 10-formyltetrahydrofolate(2-) + L-methionyl-tRNA(fMet) in the intracellular. MNXR62026_i (EC 2.1.2.9), encoded by MetaCyc_GHY8_387_MONOMER.
- H(+) + phenol + sulfate <-> aryl sulfate + H2O in the intracellular. aryl-sulfate sulfohydrolase (EC 3.1.6.1), encoded by MetaCyc_GHY8_129_MONOMER or MetaCyc_GHY8_371_MONOMER.
- H2O + Asn-tRNA(Asn) <-> 2 H(+) + L-asparagine zwitterion + tRNA(Asn) in the intracellular. MNXR62606_i (EC 3.1.1.29), encoded by MetaCyc_GHY8_1560_MONOMER.
- H2O + N-substituted aminoacyl-tRNA <-> an N-substituted amino acid + polynucleotide in the intracellular. MNXR61873_i (EC 3.1.1.29), encoded by MetaCyc_GHY8_1560_MONOMER.
- a tRNA pseudouridine38-40 <-> a tRNA uridine38-40 in the intracellular. MNXR48354_i (EC 5.4.99.12), encoded by MetaCyc_GHY8_765_MONOMER or MetaCyc_GHY8_1134_MONOMER or MetaCyc_GHY8_1484_MONOMER or MetaCyc_GHY8_1502_MONOMER.
- carbamoyl phosphate(2-) + L-canaline <-> O-ureidohomoserine + phosphate in the intracellular. MNXR23556_i (EC 2.1.3.-), encoded by MetaCyc_GHY8_185_MONOMER.
- H2O + an N-acetyl-D-galactosalaminyl-[glycoprotein] <-> Polysaccharide + N-acetyl-beta-D-galactosamine in the intracellular. MNXR62415_i (EC 3.2.1.52), encoded by MetaCyc_GHY8_1359_MONOMER.
- H2O + beta-D-GlcpNAc-(1->4)-beta-D-GlcpNAc-(1->4)-beta-D-GlcpNAc <-> N-acetyl-D-glucosamine + N,N'-diacetylchitobiose in the intracellular. MNXR62645_i (EC 3.2.1.52), encoded by MetaCyc_GHY8_1359_MONOMER.
- an N-acetyl-β-D-hexosaminide + H2O <-> an N-acetyl-β-D-hexosamine + A in the intracellular. MNXR61712_i (EC 3.2.1.52), encoded by MetaCyc_GHY8_1359_MONOMER.
- D-galacturonate <-> D-tagaturonate in the intracellular. MNXR2850_i (EC 5.3.1.12), encoded by MetaCyc_GHY8_1355_MONOMER.
- 4 H2O + 2 a peptidoglycan dimer (mycobacteria) <-> H(+) + a peptidoglycan with D,D cross-links (mycobacteria) + 4 D-alanine zwitterion + ω, mono-trans,octa-cis-decaprenyl diphosphate in the intracellular. MNXR21182_i, encoded by MetaCyc_GHY8_624_MONOMER.
- H(+) + ω, mono-trans,octa-cis-decaprenyl diphosphate + a peptidoglycan dimer (mycobacteria) <-> 2 N-acetylglucosamine--N-acetylmuramyl-(pentapeptide) pyrophosphoryl-decaprenol in the intracellular. MNXR21372_i (EC 2.4.1.-), encoded by MetaCyc_GHY8_624_MONOMER.
- 4 H2O + 2 a peptidoglycan dimer (mycobacteria) <-> H(+) + a peptidoglycan with L,D cross-links (mycobacteria) + 4 D-alanine zwitterion + ω, mono-trans,octa-cis-decaprenyl diphosphate in the intracellular. MNXR21181_i, no gene assigned.
- a peptidoglycan dimer (meso-diaminopimelate containing) + 2 H2O <-> a peptidoglycan with D,D cross-links (meso-diaminopimelate containing) + 2 D-alanine zwitterion + Undecaprenyl diphosphate in the intracellular. MNXR62348_i (EC 3.4.16.4), encoded by MetaCyc_GHY8_384_MONOMER.
- undecaprenyldiphosphonato-N-acetyl-(N-acetylglucosaminyl)muramoyl-L-alanyl-gamma-D-glutamyl-L-lysyl-D-alanyl-D-alanine + peptidoglycan <-> peptidoglycan + Undecaprenyl diphosphate in the intracellular. MNXR61525_i (EC 2.4.1.129), encoded by MetaCyc_GHY8_384_MONOMER or MetaCyc_GHY8_1119_MONOMER.
- H(+) + a peptidoglycan dimer (tetrapeptide) + Undecaprenyl diphosphate <-> 2 N-acetylmuramoyl-L-alanyl-D-isoglutaminyl-N-(β-D-asparaginyl)-L-lysyl-D-alanine-diphosphoundecaprenyl-N-acetylglucosamine in the intracellular. MNXR62355_i (EC 2.4.1.129), encoded by MetaCyc_GHY8_384_MONOMER or MetaCyc_GHY8_1119_MONOMER.
- H(+) + a peptidoglycan dimer (S. aureus) + Undecaprenyl diphosphate <-> 2 undecaprenyldiphospho-N-acetyl-(N-acetylglucosaminyl)muramoyl-L-alanyl-D-isoglutaminyl-(glycyl)5-L-lysyl-D-alanyl-D-alanine in the intracellular. MNXR62347_i (EC 2.4.1.129), encoded by MetaCyc_GHY8_384_MONOMER or MetaCyc_GHY8_1119_MONOMER.
- H(+) + a peptidoglycan dimer (meso-diaminopimelate containing) + Undecaprenyl diphosphate <-> 2 N-acetylmuramoyl-L-alanyl-D-glutamyl-meso-2,6-diaminopimelyl-D-alanyl-D-alanine-diphosphoundecaprenyl-N-acetylglucosamine in the intracellular. MNXR63920_i (EC 2.4.1.129), encoded by MetaCyc_GHY8_384_MONOMER or MetaCyc_GHY8_1119_MONOMER.
- H(+) + a peptidoglycan dimer (E. faeciums) + Undecaprenyl diphosphate <-> 2 N-acetylmuramoyl-L-alanyl-D-isoglutaminyl-N-(β-D-asparaginyl)-L-lysyl-D-alanyl-D-alanine-diphosphoundecaprenyl-N-acetylglucosamine in the intracellular. MNXR62357_i (EC 2.4.1.129), encoded by MetaCyc_GHY8_384_MONOMER or MetaCyc_GHY8_1119_MONOMER.
- H2O + bleomycin <-> a deamido-bleomycin in the intracellular. MNXR61793_i (EC 3.4.22.40), encoded by MetaCyc_GHY8_1337_MONOMER.
- ATP + double-stranded DNA <-> a negatively supercoiled DNA + ADP + phosphate in the intracellular. MNXR61838_i (EC 5.99.1.3), encoded by MetaCyc_GHY8_1307_MONOMER or MetaCyc_GHY8_1308_MONOMER.
- a negatively supercoiled DNA <-> a relaxed DNA in the intracellular. MNXR20040_i (EC 5.99.1.2), encoded by MetaCyc_GHY8_453_MONOMER.
- crotonoyl-CoA(4-) + a reduced electron-transfer flavoprotein <-> an oxidized electron-transfer flavoprotein + butanoyl-CoA in the intracellular. MNXR20180_i (EC 1.3.8.1), no gene assigned.
- acetoacetate + butanoyl-CoA <-> butyrate + acetoacetyl-CoA in the intracellular. MNXR61623_i (EC 2.8.3.9), no gene assigned.
- sn-glycerol 1-phosphate(2-) + a diacylglycerol prolipoprotein <-> a prolipoprotein + sn-glycerol 3-phosphate(2-) in the intracellular. MNXR63856_i, encoded by MetaCyc_GHY8_418_MONOMER.
- 1-acyl-sn-glycerol 3-phosphate + phosphate <-> acyl monophosphate + sn-glycerol 3-phosphate(2-) in the intracellular. MNXR37894_i (EC 2.3.1.-), encoded by MetaCyc_GHY8_602_MONOMER.
- phosphate + acyl-[acyl-carrier protein] <-> acyl monophosphate + holo-[acyl-carrier protein] in the intracellular. MNXR63780_i, no gene assigned.
- a 1,2-diacylglycerol-3-phosphate + holo-[acyl-carrier protein] <-> 1-acyl-sn-glycerol 3-phosphate + acyl-[acyl-carrier protein] in the intracellular. acyl-ACP:1-acyl-sn-glycerol-3-phosphate 2-O-acyltransferase (EC 2.3.1.51), no gene assigned.
- H2O + a protein-L-tyrosine phosphate <-> a [protein]-L-tyrosine + phosphate in the intracellular. MNXR20666_i (EC 3.1.3.48), encoded by MetaCyc_GHY8_211_MONOMER.
- glycine + L-tyrosine zwitterion + L-aspartate(1-) + L-lysinium(1+) + L-threonine zwitterion + L-isoleucine zwitterion + L-leucine zwitterion + L-valine zwitterion + L-argininium(1+) + L-asparagine zwitterion + glutamate(1-) + L-glutamine zwitterion + L-proline + L-histidine zwitterion + L-alanine zwitterion + L-serine + L-cysteine zwitterion + L-methionine zwitterion + L-phenylalanine + L-tryptophan zwitterion + AMP + GMP(3-) + CMP + UMP(2-) + dAMP + dGMP(2-) + dCMP(2-) + dTMP + glycogen + ATP -> ADP + phosphate + biomass in the biomass. BIOMASS_REACTION, no gene assigned.
- a glucosylated glycogenin + UDP <-> a glucosylated glycogenin + UDP-D-glucose(2-) in the intracellular. MNXR63367_i (EC 2.4.1.11), encoded by MetaCyc_GHY8_811_MONOMER.